Metabolite Repair in an organism or community that the file does not name
Subsystem of SRR9220541.asm1 (Gibbons-Lab/2021_microbiome_course_data), a genome-scale metabolic model of an organism or community that the file does not name. It holds 8 reactions and 2 genes.
The model file names no subsystems; reactions are grouped by the subsystem or pathway that their identifiers have in BiGG, VMH, KEGG or MetaCyc, so a group may be only a fragment of its pathway.

reaction | equation | compartment | EC | gene rule | PMID
NADHHR: NADH hydratase | H2O + Nicotinamide adenine dinucleotide - reduced => (R)-NADHX | cytosol | - | k141_176_87 (can also be spontaneous) | -
NADHXE: NADHX epimerase | Adenosine 5'-(3-{5-[(2S)-5-carbamoyl-2-hydroxy-3,4-dihydropyridin-1-yl]-5-deoxy-?-D-ribofuranosyl} dihydrogen diphosphate) <=> (R)-NADHX | cytosol | - | k141_71_37 | -
NADHHS: NADH hydratase | H2O + Nicotinamide adenine dinucleotide - reduced => Adenosine 5'-(3-{5-[(2S)-5-carbamoyl-2-hydroxy-3,4-dihydropyridin-1-yl]-5-deoxy-?-D-ribofuranosyl} dihydrogen diphosphate) | cytosol | - | k141_176_87 (can also be spontaneous) | -
NADHXD: NADHX dehydratase | ADP + Adenosine 5'-(3-{5-[(2S)-5-carbamoyl-2-hydroxy-3,4-dihydropyridin-1-yl]-5-deoxy-?-D-ribofuranosyl} dihydrogen diphosphate) => AMP + H+ + Nicotinamide adenine dinucleotide - reduced + Phosphate | cytosol | - | k141_71_37 | -
NADPHHR: NADPH hydratase | H2O + Nicotinamide adenine dinucleotide phosphate - reduced => (R)-NADPHX | cytosol | - | k141_176_87 (can also be spontaneous) | -
NADPHXE: NADPHX epimerase | (R)-NADPHX <=> (S)-NADPHX | cytosol | - | k141_71_37 | -
NADPHXD: NADPHX dehydratase | ADP + (S)-NADPHX => AMP + H+ + Nicotinamide adenine dinucleotide phosphate - reduced + Phosphate | cytosol | - | k141_71_37 | -
NADPHHS: NADPH hydratase | H2O + Nicotinamide adenine dinucleotide phosphate - reduced => (S)-NADPHX | cytosol | - | k141_176_87 (can also be spontaneous) | -